Thiamine metabolism in Escherichia coli P0299917 4
Subsystem of AGORA2 Escherichia coli P0299917 4, a genome-scale metabolic model of Escherichia coli P0299917 4, version 2.01. It holds 14 reactions and 14 genes.

1. 4-amino-5-hydroxymethyl-2-methylpyrimidine synthetase (AHMMPS)
   5-amino-1-(5-phospho-D-ribosyl)imidazole + Water => 4-Amino-5-hydroxymethyl-2-methylpyrimidine + glycolaldehyde + 0.5 O2 + hydrogenphosphate  (cytosol)
   Genes: ECP02999174_RS22875

2. hydroxymethylpyrimidine kinase (ATP) (HMPK1), EC 2.7.1.49
   4-Amino-5-hydroxymethyl-2-methylpyrimidine + ATP => 4-Amino-2-methyl-5-phosphomethylpyrimidine + ADP + proton  (cytosol)
   Genes: ECP02999174_RS12025

3. phosphomethylpyrimidine kinase (PMPK), EC 2.7.4.7
   4-Amino-2-methyl-5-phosphomethylpyrimidine + ATP => 2-Methyl-4-amino-5-hydroxymethylpyrimidine diphosphate + ADP  (cytosol)
   Genes: 1116050.3.2374_18.peg

4. thiamine-phosphate diphosphorylase (TMPPP), EC 2.5.1.3
   2-Methyl-4-amino-5-hydroxymethylpyrimidine diphosphate + 4-Methyl-5-(2-phosphoethyl)-thiazole + proton => Diphosphate + Thiamin monophosphate  (cytosol)
   Genes: ECP02999174_RS22870

5. Thiamin Phosphatase (THMP), EC 3.1.3.1, 3.1.3.100, 3.1.3.2
   Water + Thiamin monophosphate => hydrogenphosphate + Thiamin  (cytosol)

6. thiamine kinase (TMK), EC 2.7.1.89
   ATP + Thiamin => ADP + proton + Thiamin monophosphate  (cytosol)
   Genes: ECP02999174_RS06665

7. thiamine-phosphate kinase (TMPK), EC 2.7.4.16
   ATP + Thiamin monophosphate => ADP + Thiamine diphosphate  (cytosol)
   Genes: ECP02999174_RS02400

8. Thiamine-phosphate diphosphorylase (TMPPP_1)
   2-Methyl-4-amino-5-hydroxymethylpyrimidine diphosphate + 4-Methyl-5-[2-(phosphonooxy)ethyl]-1,3-thiazole-2-carboxylate + 2 proton <=> Carbon dioxide + Diphosphate + Thiamin monophosphate  (cytosol)
   Genes: 1116050.3.4510_5.peg

9. 4-amino-2-methyl-5-phosphomethylpyrimidine synthetase (AMPMS2)
   5-amino-1-(5-phospho-D-ribosyl)imidazole + Water + Nicotinamide adenine dinucleotide => 4-Amino-2-methyl-5-phosphomethylpyrimidine + 2 Formate + 3 proton + Nicotinamide adenine dinucleotide - reduced  (cytosol)

10. 4-amino-2-methyl-5-phosphomethylpyrimidine synthetase (AMPMS3)
   5-amino-1-(5-phospho-D-ribosyl)imidazole + S-Adenosyl-L-methionine => 4-Amino-2-methyl-5-phosphomethylpyrimidine + carbon monoxide + 5-Deoxyadenosine + Formate + 2 proton + L-methionine  (cytosol)
   Genes: 1116050.3.4511_16.peg

11. hydroxyethylthiazole kinase (HETZK), EC 2.7.1.50
   4-Methyl-5-(2-hydroxyethyl)-thiazole + ATP => 4-Methyl-5-(2-phosphoethyl)-thiazole + ADP + proton  (cytosol)
   Genes: ECP02999174_RS12030

12. tRNA uracil 4-sulfurtransferase (THII)
   Adenylyl-[ThiS protein] + S-sulfanylcysteine-[IscS protein] + Nicotinamide adenine dinucleotide phosphate - reduced <=> AMP + HS-[IscS protein] + Nicotinamide adenine dinucleotide phosphate + Thiocarboxy-[ThiS protein]  (cytosol)
   Genes: 1116050.3.483_21.peg

13. Thiazole synthase (DXYTST)
   1-deoxy-D-xylulose 5-phosphate + Iminoglycine + Thiocarboxy-[ThiS protein] <=> 2-[(2R,5Z)-2-Carboxy-4-methylthiazol-5(2H)-ylidene]ethyl phosphate + 2 Water + proton + [ThiS protein]  (cytosol)
   Genes: 1116050.3.4507.peg

14. thiazole phosphate synthesis (THZPSN)
   ATP + L-cysteine + 1-deoxy-D-xylulose 5-phosphate + L-tyrosine => 4-Hydroxy-benzyl alcohol + 4-Methyl-5-(2-phosphoethyl)-thiazole + L-alanine + AMP + Carbon dioxide + Water + proton + Diphosphate  (cytosol)
   Genes: ECP02999174_RS22860 and unknown gene and ECP02999174_RS22865 and ECP02999174_RS22855 and unknown genes